One subsystem of Path2Models BMID000000142426, a genome-scale metabolic model of Staphylococcus aureus (strain JKD6008): 6 reactions and 5 genes.
The model assigns no subsystems; reactions are grouped by the KEGG pathway of their KEGG reaction, so a group may be only a fragment of its pathway. Arrows are two-way because the pipeline did not curate directions.

1. D-Ribulose-5-phosphate 3-epimerase, EC 5.1.3.1
   D-xylulose 5-phosphate(2-) ⇌ D-ribulose 5-phosphate(2-)  (intracellular)
   Genes: SAA6008_01177

2. ATP:D-ribulose 5-phosphotransferase, EC 2.7.1.16, 2.7.1.47
   H(+) + D-ribulose 5-phosphate(2-) + ADP ⇌ ATP + D-Ribulose  (intracellular)
   Genes: SAA6008_00558

3. D-Ribitol-5-phosphate:NAD+ 2-oxidoreductase, EC 1.1.1.137
   H(+) + NADH(2-) + D-ribulose 5-phosphate(2-) ⇌ D-ribitol 5-phosphate(2-) + NAD(+)  (intracellular)
   Genes: SAA6008_00225 or SAA6008_00230

4. D-Ribitol-5-phosphate:NADP+ 2-oxidoreductase, EC 1.1.1.137
   H(+) + D-ribulose 5-phosphate(2-) + NADPH ⇌ D-ribitol 5-phosphate(2-) + NADP(+)  (intracellular)
   Genes: SAA6008_00225 or SAA6008_00230

5. ATP:L-ribulose 5-phosphotransferase, EC 2.7.1.16
   H(+) + ADP + L-ribulose 5-phosphate(2-) ⇌ L-Ribulose + ATP  (intracellular)
   Genes: SAA6008_00558

6. UTP:alpha-D-glucose-1-phosphate uridylyltransferase, EC 2.7.7.9
   H(+) + diphosphate(3-) + UDP-D-glucose(2-) ⇌ H(+) + UTP (3-) + alpha-D-glucose 1-phosphate(2-)  (intracellular)
   Genes: SAA6008_02535

Subsystem: Pentose and glucuronate interconversions